AGORA2 Pseudomonas putida SJTE 1: Reactions with no subsystem
Organism: Pseudomonas putida SJTE 1
2 reactions and 1 gene.

1. Delta 1-pyrroline-2-carboxylate reductase, reversible (PRO2xr)
   NAD+ + L-proline ⇌ 1-pyrroline-2-carboxylate + 2 H+ + NADH  (cytoplasm)
   Genes: 1193499.3.4598.peg

2. bio1
   0.0079397 10-Formyltetrahydrofolate + 0.0079397 2-Demethylmenaquinone 8 + 0.0079397 5-Methyltetrahydrofolate + 0.0079397 acyl carrier protein + 0.0018061 Peptidoglycan polymer (n subunits) + 0.0079397 Adenosylcobalamin + 0.26756 L-alanine + 0.0079397 S-Adenosyl-L-methionine + 0.1934 L-arginine + 0.14833 L-asparagine + 0.14833 L-aspartate + 41.2914 ATP + 0.0079397 calcium(2+) + 0.0079397 Chloride + 0.0085871 cardiolipin (tetraoctadecanoyl, n-C18:0) + 0.0085871 cardiolipin (14-methyl-hexadecanoyl, anteiso-C17) + 0.0085871 cardiolipin (15-methyl-hexadecanoyl, iso-C17) + 0.0079397 CoA + 0.0079397 Co2+ + 0.025039 core oligosaccharide lipid A + 0.026124 CTP + 0.0079397 Cu2+ + 0.056954 L-cysteine + 0.010264 dATP + 0.016606 dCTP + 0.016606 dGTP + DNA replication + 0.02504 dTDP-L-rhamnose + 0.010264 dTTP + 0.0079397 FAD + 0.0079397 Fe2+ + 0.0079397 Fe3+ + 0.261 L-glutamine + 0.261 L-glutamate + 0.40933 Glycine + 0.0079397 Reduced glutathione + 0.042403 GTP + 41.257 H+ + 0.081948 L-histidine + 0.27043 L-isoleucine + 0.0079397 potassium + 0.02504 KDO(2)-lipid IV(A) with laurate + 0.34746 L-leucine + 0.3237 L-lysine + 0.1135 L-methionine + 0.0079397 magnesium + 0.0079397 Mn2+ + 0.0079397 Menaquinone 8 + 0.0079397 NAD+ + 0.0079397 NADP+ + 0.0085871 phosphatidylethanolamine (dioctadecanoyl, n-C18:0) + 0.0085871 Phosphatidylethanolamine (14-methyl-hexadecanoyl, anteiso-C17) + 0.0085871 Phosphatidylethanolamine (15-methyl-hexadecanoyl, iso-C17) + 0.0085871 Phosphatidylglycerol (dioctadecanoyl, n-C18:0) + 0.0085871 Phosphatidylglycerol (14-methyl-hexadecanoyl, anteiso-C17) + 0.0085871 Phosphatidylglycerol (15-methyl-hexadecanoyl, iso-C17) + 0.17619 L-phenylalanine + 0.0079397 Protoheme + 0.16103 L-proline + Protein biosynthesis + 0.0079397 Putrescine + 0.0079397 Pyridoxal 5-phosphate + 0.0079397 Ubiquinone-8 + 0.0079397 Riboflavin + RNA transcription + 0.21675 L-serine + 0.0079397 Siroheme + 0.0079397 sulfate + 0.0079397 Spermidine + 0.0079397 5,6,7,8-Tetrahydrofolate + 0.0079397 Thiamine diphosphate + 0.18684 L-threonine + 0.054496 L-tryptophan + 0.11104 L-tyrosine + 0.0018061 Undecaprenyl diphosphate + 0.028225 UTP + 0.30772 L-valine + 0.0079397 Zinc → 0.0072242 Peptidoglycan polymer (n-1 subunits) + 41.257 ADP + 0.0079397 apoprotein + Produced biomass + 0.0079397 Cobinamide + 0.0079397 5,6-Dimethylbenzimidazole + 45.354 H2O + 41.2491 phosphate + 0.18489 Diphosphate  (cytoplasm)